Cardiolipin Biosynthesis CL(16:0/14:0/20:5(5Z,8Z,11Z,14Z,17Z)/14:0) (SMP0205799)

Organism: Homo sapiens
Category: Metabolite Pathway / Metabolic

Summary:
Cardiolipin (CL) is an important component of the inner mitochondrial membrane where it constitutes about 20% of the total lipid composition. It is essential for the optimal function of numerous enzymes that are involved in mitochondrial energy metabolism (Wikipedia). Cardiolipin biosynthesis occurs mainly in the mitochondria, but there also exists an alternative synthesis route for CDP-diacylglycerol that takes place in the endoplasmic reticulum. This second route may supplement this pathway. All membrane-localized enzymes are coloured dark green in the image. First, dihydroxyacetone phosphate (or glycerone phosphate) from glycolysis is used by the cytosolic enzyme glycerol-3-phosphate dehydrogenase [NAD(+)] to synthesize sn-glycerol 3-phosphate. Second, the mitochondrial outer membrane enzyme glycerol-3-phosphate acyltransferase esterifies an acyl-group to the sn-1 position of sn-glycerol 3-phosphate to form 1-acyl-sn-glycerol 3-phosphate (lysophosphatidic acid or LPA). Third, the enzyme 1-acyl-sn-glycerol-3-phosphate acyltransferase converts LPA into phosphatidic acid (PA or 1,2-diacyl-sn-glycerol 3-phosphate) by esterifying an acyl-group to the sn-2 position of the glycerol backbone. PA is then transferred to the inner mitochondrial membrane to continue cardiolipin synthesis. Fourth, magnesium-dependent phosphatidate cytidylyltransferase catalyzes the conversion of PA into CDP-diacylglycerol. Fifth, CDP-diacylglycerol--glycerol-3-phosphate 3-phosphatidyltransferase synthesizes phosphatidylglycerophosphate (PGP). Sixth, phosphatidylglycerophosphatase and protein-tyrosine phosphatase dephosphorylates PGP to form phosphatidylglycerol (PG). Last, cardiolipin synthase catalyzes the synthesis of cardiolipin by transferring a phosphatidyl group from a second CDP-diacylglycerol to PG. It requires a divalent metal cation cofactor.

References:
PMID 16678169, PMID 21173190, PMID 22409430, PMID 18238778, PMID 16460752, PMID 24549054, PMID 7772607, PMID 14702039